filtered-Reactions.tbl (DriesClose/Validation-PaRMMoSaHN), a genome-scale metabolic model of an organism or community that the file does not name: subsystems with one or two reactions (part 3 of 3)

6-hydroxymethyl-dihydropterin diphosphate biosynthesis III (Chlamydia)
- Dihydroneopterin -> Glycolaldehyde + 6-hydroxymethyl dihydropterin in the cytosol. 2-amino-4-hydroxy-6-(D-erythro-1,2,3-trihydroxypropyl)-7,8-dihydropteridine glycolaldehyde-lyase (EC 4.1.2.25), no gene assigned.

L-selenocysteine biosynthesis I (bacteria)
- H2O + ATP + Selenide <-> 2 H+ + Phosphate + AMP + Selenophosphate in the cytosol. ATP:selenide, water phosphotransferase (EC 2.7.9.3), encoded by OCPOBL_27835.
- ATP + L-Serine + tRNA(Ser) <-> 2 H+ + AMP + PPi + L-Seryl-tRNA(Ser) in the cytosol. L-Serine:tRNA(Ser) ligase (AMP-forming) (EC 6.1.1.11), encoded by OCPOBL_19175.

L-selenocysteine biosynthesis II (archaea and eukaryotes)
- H2O + ATP + Selenide <-> 2 H+ + Phosphate + AMP + Selenophosphate in the cytosol. ATP:selenide, water phosphotransferase (EC 2.7.9.3), encoded by OCPOBL_27835.
- ATP + L-Serine + tRNA(Ser) <-> 2 H+ + AMP + PPi + L-Seryl-tRNA(Ser) in the cytosol. L-Serine:tRNA(Ser) ligase (AMP-forming) (EC 6.1.1.11), encoded by OCPOBL_19175.

L-glutamate degradation VI (to pyruvate)
- L-threo-3-Methylaspartate <-> NH3 + Mesaconate in the cytosol. L-threo-3-Methylaspartate ammonia-lyase (EC 4.3.1.2), encoded by OCPOBL_11325.

fosfomycin biosynthesis
- 2 H+ + 3-Phosphonopyruvate -> CO2 + Phosphonoacetaldehyde in the cytosol. 3-phosphonopyruvate carboxy-lyase (EC 4.1.1.82), no gene assigned.

phosphinothricin tripeptide biosynthesis
- 2 H+ + 3-Phosphonopyruvate -> CO2 + Phosphonoacetaldehyde in the cytosol. 3-phosphonopyruvate carboxy-lyase (EC 4.1.1.82), no gene assigned.

dehydrophos biosynthesis
- 2 H+ + 3-Phosphonopyruvate -> CO2 + Phosphonoacetaldehyde in the cytosol. 3-phosphonopyruvate carboxy-lyase (EC 4.1.1.82), no gene assigned.

2-aminoethylphosphonate biosynthesis
- 2 H+ + 3-Phosphonopyruvate -> CO2 + Phosphonoacetaldehyde in the cytosol. 3-phosphonopyruvate carboxy-lyase (EC 4.1.1.82), no gene assigned.
- Pyruvate + Ciliatine <-> L-Alanine + Phosphonoacetaldehyde in the cytosol. (2-Aminoethyl)phosphonate:pyruvate aminotransferase (EC 2.6.1.37), encoded by OCPOBL_18515.

rhizocticin A and B biosynthesis
- 2 H+ + 3-Phosphonopyruvate -> CO2 + Phosphonoacetaldehyde in the cytosol. 3-phosphonopyruvate carboxy-lyase (EC 4.1.1.82), no gene assigned.

phosalacine biosynthesis
- 2 H+ + 3-Phosphonopyruvate -> CO2 + Phosphonoacetaldehyde in the cytosol. 3-phosphonopyruvate carboxy-lyase (EC 4.1.1.82), no gene assigned.

PWY-8067
- 2 H+ + 3-Phosphonopyruvate -> CO2 + Phosphonoacetaldehyde in the cytosol. 3-phosphonopyruvate carboxy-lyase (EC 4.1.1.82), no gene assigned.

adenosylcobalamin biosynthesis from adenosylcobinamide-GDP I
- Nicotinate ribonucleotide + Dimethylbenzimidazole <-> H+ + Niacin + alpha-Ribazole 5'-phosphate in the cytosol. Nicotinate-nucleotide:dimethylbenzimidazole phospho-D-ribosyltransferase (EC 2.4.2.21), encoded by OCPOBL_05655 or OCPOBL_05660.
- Nicotinate ribonucleotide + 5-hydroxybenzimidazole -> H+ + Niacin + N1-(5-Phospho-alpha-D-ribosyl)-5-hydroxybenzimidazole in the cytosol. Nicotinate-nucleotide 5-hydroxybenzimidazole phosphoribosyltransferase (EC 2.4.2.21), encoded by OCPOBL_05655 or OCPOBL_05660.

adeninyl adenosylcobamide biosynthesis from adenosylcobinamide-GDP
- Nicotinate ribonucleotide + Dimethylbenzimidazole <-> H+ + Niacin + alpha-Ribazole 5'-phosphate in the cytosol. Nicotinate-nucleotide:dimethylbenzimidazole phospho-D-ribosyltransferase (EC 2.4.2.21), encoded by OCPOBL_05655 or OCPOBL_05660.
- Nicotinate ribonucleotide + 5-hydroxybenzimidazole -> H+ + Niacin + N1-(5-Phospho-alpha-D-ribosyl)-5-hydroxybenzimidazole in the cytosol. Nicotinate-nucleotide 5-hydroxybenzimidazole phosphoribosyltransferase (EC 2.4.2.21), encoded by OCPOBL_05655 or OCPOBL_05660.

2-methyladeninyl adenosylcobamide biosynthesis from adenosylcobinamide-GDP
- Nicotinate ribonucleotide + Dimethylbenzimidazole <-> H+ + Niacin + alpha-Ribazole 5'-phosphate in the cytosol. Nicotinate-nucleotide:dimethylbenzimidazole phospho-D-ribosyltransferase (EC 2.4.2.21), encoded by OCPOBL_05655 or OCPOBL_05660.
- Nicotinate ribonucleotide + 5-hydroxybenzimidazole -> H+ + Niacin + N1-(5-Phospho-alpha-D-ribosyl)-5-hydroxybenzimidazole in the cytosol. Nicotinate-nucleotide 5-hydroxybenzimidazole phosphoribosyltransferase (EC 2.4.2.21), encoded by OCPOBL_05655 or OCPOBL_05660.

5-methoxy-6-methylbenzimidazolyl adenosylcobamide biosynthesis from adenosylcobinamide-GDP
- Nicotinate ribonucleotide + Dimethylbenzimidazole <-> H+ + Niacin + alpha-Ribazole 5'-phosphate in the cytosol. Nicotinate-nucleotide:dimethylbenzimidazole phospho-D-ribosyltransferase (EC 2.4.2.21), encoded by OCPOBL_05655 or OCPOBL_05660.
- Nicotinate ribonucleotide + 5-hydroxybenzimidazole -> H+ + Niacin + N1-(5-Phospho-alpha-D-ribosyl)-5-hydroxybenzimidazole in the cytosol. Nicotinate-nucleotide 5-hydroxybenzimidazole phosphoribosyltransferase (EC 2.4.2.21), encoded by OCPOBL_05655 or OCPOBL_05660.

5-methoxybenzimidazolyl adenosylcobamide biosynthesis from adenosylcobinamide-GDP
- Nicotinate ribonucleotide + Dimethylbenzimidazole <-> H+ + Niacin + alpha-Ribazole 5'-phosphate in the cytosol. Nicotinate-nucleotide:dimethylbenzimidazole phospho-D-ribosyltransferase (EC 2.4.2.21), encoded by OCPOBL_05655 or OCPOBL_05660.
- Nicotinate ribonucleotide + 5-hydroxybenzimidazole -> H+ + Niacin + N1-(5-Phospho-alpha-D-ribosyl)-5-hydroxybenzimidazole in the cytosol. Nicotinate-nucleotide 5-hydroxybenzimidazole phosphoribosyltransferase (EC 2.4.2.21), encoded by OCPOBL_05655 or OCPOBL_05660.

5-methylbenzimidazolyl adenosylcobamide biosynthesis from adenosylcobinamide-GDP
- Nicotinate ribonucleotide + Dimethylbenzimidazole <-> H+ + Niacin + alpha-Ribazole 5'-phosphate in the cytosol. Nicotinate-nucleotide:dimethylbenzimidazole phospho-D-ribosyltransferase (EC 2.4.2.21), encoded by OCPOBL_05655 or OCPOBL_05660.
- Nicotinate ribonucleotide + 5-hydroxybenzimidazole -> H+ + Niacin + N1-(5-Phospho-alpha-D-ribosyl)-5-hydroxybenzimidazole in the cytosol. Nicotinate-nucleotide 5-hydroxybenzimidazole phosphoribosyltransferase (EC 2.4.2.21), encoded by OCPOBL_05655 or OCPOBL_05660.

5-hydroxybenzimidazolyl adenosylcobamide biosynthesis from adenosylcobinamide-GDP
- Nicotinate ribonucleotide + Dimethylbenzimidazole <-> H+ + Niacin + alpha-Ribazole 5'-phosphate in the cytosol. Nicotinate-nucleotide:dimethylbenzimidazole phospho-D-ribosyltransferase (EC 2.4.2.21), encoded by OCPOBL_05655 or OCPOBL_05660.
- Nicotinate ribonucleotide + 5-hydroxybenzimidazole -> H+ + Niacin + N1-(5-Phospho-alpha-D-ribosyl)-5-hydroxybenzimidazole in the cytosol. Nicotinate-nucleotide 5-hydroxybenzimidazole phosphoribosyltransferase (EC 2.4.2.21), encoded by OCPOBL_05655 or OCPOBL_05660.

benzimidazolyl adenosylcobamide biosynthesis from adenosylcobinamide-GDP
- Nicotinate ribonucleotide + Dimethylbenzimidazole <-> H+ + Niacin + alpha-Ribazole 5'-phosphate in the cytosol. Nicotinate-nucleotide:dimethylbenzimidazole phospho-D-ribosyltransferase (EC 2.4.2.21), encoded by OCPOBL_05655 or OCPOBL_05660.
- Nicotinate ribonucleotide + 5-hydroxybenzimidazole -> H+ + Niacin + N1-(5-Phospho-alpha-D-ribosyl)-5-hydroxybenzimidazole in the cytosol. Nicotinate-nucleotide 5-hydroxybenzimidazole phosphoribosyltransferase (EC 2.4.2.21), encoded by OCPOBL_05655 or OCPOBL_05660.

2-aminoethylphosphonate degradation II
- Pyruvate + Ciliatine <-> L-Alanine + Phosphonoacetaldehyde in the cytosol. (2-Aminoethyl)phosphonate:pyruvate aminotransferase (EC 2.6.1.37), encoded by OCPOBL_18515.

L-cysteine biosynthesis IX (Trichomonas vaginalis)
- 2-Oxoglutarate + phosphoserine <-> L-Glutamate + 3-Phosphonooxypyruvate in the cytosol. 3-Phosphoserine:2-oxoglutarate aminotransferase (EC 2.6.1.52), encoded by OCPOBL_04000.
- 2-Oxoglutarate + 4-(Phosphonooxy)-threonine <-> L-Glutamate + 2-Oxo-3-hydroxy-4-phosphobutanoate in the cytosol. O-Phospho-4-hydroxy-L-threonine:2-oxoglutarate aminotransferase (EC 2.6.1.52), encoded by OCPOBL_04000.

L-serine biosynthesis I
- 2-Oxoglutarate + phosphoserine <-> L-Glutamate + 3-Phosphonooxypyruvate in the cytosol. 3-Phosphoserine:2-oxoglutarate aminotransferase (EC 2.6.1.52), encoded by OCPOBL_04000.
- 2-Oxoglutarate + 4-(Phosphonooxy)-threonine <-> L-Glutamate + 2-Oxo-3-hydroxy-4-phosphobutanoate in the cytosol. O-Phospho-4-hydroxy-L-threonine:2-oxoglutarate aminotransferase (EC 2.6.1.52), encoded by OCPOBL_04000.

N-3-oxalyl-L-2,3-diaminopropanoate biosynthesis
- Oxalyl-CoA + L-2,3-Diaminopropionate -> H+ + CoA + N3-Oxalyl-L-2,3-diaminopropanoate in the cytosol. Oxalyl-CoA:L-2,3-diaminopropanoate N3-oxalyltransferase (EC 2.3.1.58), encoded by OCPOBL_12690 or OCPOBL_17440.

L-arginine degradation II (AST pathway)
- 2-Oxoglutarate + N2-Succinyl-L-ornithine <-> L-Glutamate + N-Succinyl-L-glutamate 5-semialdehyde in the cytosol. N2-succinyl-L-ornithine:2-oxoglutarate 5-aminotransferase (EC 2.6.1.81), encoded by OCPOBL_27425.

tetrahydrofolate salvage from 5,10-methenyltetrahydrofolate
- 10-Formyltetrahydrofolate + GAR <-> H+ + Tetrahydrofolate + N-Formyl-GAR in the cytosol. 10-Formyltetrahydrofolate:5'-phosphoribosylglycinamide formyltransferase (EC 2.1.2.2), encoded by OCPOBL_12065.

coenzyme B biosynthesis
- Homoisocitrate <-> H2O + cis-Homoaconitate in the cytosol. Homoisocitrate hydro-lyase (EC 4.2.1.36), encoded by OCPOBL_09740.

phytosterol biosynthesis (plants)
- S-Adenosyl-L-methionine + Zymosterol -> H+ + S-Adenosyl-homocysteine + Fecosterol in the cytosol. S-Adenosyl-L-methionine:zymosterol C-methyltransferase (EC 2.1.1.41), encoded by OCPOBL_00305.
- S-Adenosyl-L-methionine + Cycloartenol -> H+ + S-Adenosyl-homocysteine + 24-Methylenecycloartanol in the cytosol. rxn07312 (EC 2.1.1.41), encoded by OCPOBL_00305.

ergosterol biosynthesis I
- S-Adenosyl-L-methionine + Zymosterol -> H+ + S-Adenosyl-homocysteine + Fecosterol in the cytosol. S-Adenosyl-L-methionine:zymosterol C-methyltransferase (EC 2.1.1.41), encoded by OCPOBL_00305.
- S-Adenosyl-L-methionine + Cycloartenol -> H+ + S-Adenosyl-homocysteine + 24-Methylenecycloartanol in the cytosol. rxn07312 (EC 2.1.1.41), encoded by OCPOBL_00305.

24-epi-campesterol, fucosterol, and clionasterol biosynthesis (diatoms)
- S-Adenosyl-L-methionine + Zymosterol -> H+ + S-Adenosyl-homocysteine + Fecosterol in the cytosol. S-Adenosyl-L-methionine:zymosterol C-methyltransferase (EC 2.1.1.41), encoded by OCPOBL_00305.
- S-Adenosyl-L-methionine + Cycloartenol -> H+ + S-Adenosyl-homocysteine + 24-Methylenecycloartanol in the cytosol. rxn07312 (EC 2.1.1.41), encoded by OCPOBL_00305.

UDP-N,N'-diacetylbacillosamine biosynthesis
- 2-Oxoglutarate + UDP-2-acetamido-4-amino-2,4,6-trideoxyglucose <-> L-Glutamate + UDP-2-acetamido-4-dehydro-2,6-dideoxyglucose in the cytosol. UDP-2-acetamido-4-amino-2,4,6-trideoxyglucose:2-oxoglutarate aminotransferase (EC 2.6.1.34, 2.6.1.91), encoded by OCPOBL_01240.

CMP-diacetamido-8-epilegionaminic acid biosynthesis
- 2-Oxoglutarate + UDP-2-acetamido-4-amino-2,4,6-trideoxyglucose <-> L-Glutamate + UDP-2-acetamido-4-dehydro-2,6-dideoxyglucose in the cytosol. UDP-2-acetamido-4-amino-2,4,6-trideoxyglucose:2-oxoglutarate aminotransferase (EC 2.6.1.34, 2.6.1.91), encoded by OCPOBL_01240.

coenzyme B/coenzyme M regeneration I (methanophenazine-dependent)
- H+ + CoM-S-S-CoB + Dihydromethanophenazine -> CoM + HTP + Methanophenazine in the cytosol. Coenzyme B:coenzyme M:methanophenazine oxidoreductase (EC 1.8.98.1), encoded by OCPOBL_23135.
- 3 H+ [cytosol] + CoM-S-S-CoB [cytosol] + Dihydromethanophenazine [cytosol] <-> CoM [cytosol] + HTP [cytosol] + Methanophenazine [cytosol] + 2 H+ [extracellular space]. Coenzyme B:coenzyme M:methanophenazine oxidoreductase (chemiosmosis) (EC 1.8.98.1), encoded by OCPOBL_23135.

IMPSYN-HIGH-HCO3
- ATP + H2CO3 + AIR -> H+ + ADP + Phosphate + 5'-Phosphoribosyl-4-carboxy-5-aminoimidazole in the cytosol. NCAIR synthetase and NCAIR mutase, encoded by OCPOBL_23940.
- ATP + L-Aspartate + 5'-Phosphoribosyl-4-carboxy-5-aminoimidazole -> H+ + ADP + Phosphate + SAICAR in the cytosol. 1-(5-Phosphoribosyl)-5-amino-4-carboxyimidazole:L-aspartate ligase (ADP-forming) (EC 6.3.2.6), encoded by OCPOBL_25750.

inosine-5'-phosphate biosynthesis I
- ATP + L-Aspartate + 5'-Phosphoribosyl-4-carboxy-5-aminoimidazole -> H+ + ADP + Phosphate + SAICAR in the cytosol. 1-(5-Phosphoribosyl)-5-amino-4-carboxyimidazole:L-aspartate ligase (ADP-forming) (EC 6.3.2.6), encoded by OCPOBL_25750.

inosine-5'-phosphate biosynthesis II
- ATP + L-Aspartate + 5'-Phosphoribosyl-4-carboxy-5-aminoimidazole -> H+ + ADP + Phosphate + SAICAR in the cytosol. 1-(5-Phosphoribosyl)-5-amino-4-carboxyimidazole:L-aspartate ligase (ADP-forming) (EC 6.3.2.6), encoded by OCPOBL_25750.

inosine-5'-phosphate biosynthesis III
- ATP + L-Aspartate + 5'-Phosphoribosyl-4-carboxy-5-aminoimidazole -> H+ + ADP + Phosphate + SAICAR in the cytosol. 1-(5-Phosphoribosyl)-5-amino-4-carboxyimidazole:L-aspartate ligase (ADP-forming) (EC 6.3.2.6), encoded by OCPOBL_25750.

cyclohexanol degradation
- H2O + NADP + 6-Oxohexanoate <-> 2 H+ + NADPH + Adipate in the cytosol. 6-Oxohexanoate:NADP oxidoreductase (EC 1.2.1.63), encoded by OCPOBL_13455.

nylon-6 oligomer degradation
- H2O + NADP + 6-Oxohexanoate <-> 2 H+ + NADPH + Adipate in the cytosol. 6-Oxohexanoate:NADP oxidoreductase (EC 1.2.1.63), encoded by OCPOBL_13455.

galactitol degradation
- NAD + Galactitol 1-phosphate <-> NADH + L-Tagatose 6-phosphate in the cytosol. galactitol-1-phosphate:NAD+ oxidoreductase (EC 1.1.1.251), encoded by OCPOBL_28625.
- NAD + Galactitol 1-phosphate <-> H+ + NADH + D-Tagatose 6-phosphate in the cytosol. Galactitol-1-phosphate:NAD oxidoreductase (EC 1.1.1.251), encoded by OCPOBL_28625.

4-aminobenzoate biosynthesis II
- ADC -> Pyruvate + H+ + ABEE in the cytosol. 4-amino-4-deoxychorismate pyruvate-lyase (EC 4.1.3.38), encoded by OCPOBL_04580.

toluene degradation to benzoyl-CoA (anaerobic)
- Fumarate + Toluol -> Benzylsuccinate in the cytosol. Benzylsuccinate fumarate-lyase (EC 4.1.99.11), encoded by OCPOBL_06600.

D-fructuronate degradation
- D-Mannonate -> H2O + 2-keto-3-deoxygluconate in the cytosol. D-mannonate hydro-lyase (EC 4.2.1.8), encoded by OCPOBL_03230 or OCPOBL_10540 or OCPOBL_23560 or OCPOBL_23565.

D-galactarate degradation I
- D-Mucic acid -> H2O + 5-Dehydro-4-deoxy-D-glucarate in the cytosol. galactarate hydro-lyase (5-dehydro-4-deoxy-D-glucarate-forming) (EC 4.2.1.42), encoded by OCPOBL_12765.

di-trans,poly-cis-undecaprenyl phosphate biosynthesis
- H2O + Bactoprenyl diphosphate -> 2 H+ + Phosphate + Undecaprenylphosphate in the cytosol. Undecaprenyl-diphosphate phosphohydrolase (EC 3.6.1.27), encoded by OCPOBL_02045 or OCPOBL_02275.

sulfolactate degradation II
- H+ + 3-Sulfopyruvate -> CO2 + Sulfoacetaldehyde in the cytosol. sulfopyruvate carboxy-lyase (EC 4.1.1.79), encoded by OCPOBL_03995 or OCPOBL_27655.
- Phosphate + Sulfoacetaldehyde -> Acetylphosphate + Sulfite in the cytosol. acetyl-phosphate:sulfite S-acetyltransferase (acyl-phosphate hydrolysing, 2-oxoethyl-forming) (EC 2.3.3.15, 4.4.1.12), encoded by OCPOBL_03995 or OCPOBL_27655.

sulfoacetaldehyde degradation I
- Phosphate + Sulfoacetaldehyde -> Acetylphosphate + Sulfite in the cytosol. acetyl-phosphate:sulfite S-acetyltransferase (acyl-phosphate hydrolysing, 2-oxoethyl-forming) (EC 2.3.3.15, 4.4.1.12), encoded by OCPOBL_03995 or OCPOBL_27655.

coenzyme M biosynthesis I
- H+ + 3-Sulfopyruvate -> CO2 + Sulfoacetaldehyde in the cytosol. sulfopyruvate carboxy-lyase (EC 4.1.1.79), encoded by OCPOBL_03995 or OCPOBL_27655.

L-lyxose degradation
- L-ribulose-5-phosphate <-> D-Xylulose5-phosphate in the cytosol. L-ribulose-5-phosphate 4-epimerase (EC 5.1.3.4), encoded by OCPOBL_01330 or OCPOBL_15475 or OCPOBL_18155 or OCPOBL_28455.

L-ascorbate degradation I (bacterial, anaerobic)
- L-ribulose-5-phosphate <-> D-Xylulose5-phosphate in the cytosol. L-ribulose-5-phosphate 4-epimerase (EC 5.1.3.4), encoded by OCPOBL_01330 or OCPOBL_15475 or OCPOBL_18155 or OCPOBL_28455.

L-ascorbate degradation II (bacterial, aerobic)
- L-ribulose-5-phosphate <-> D-Xylulose5-phosphate in the cytosol. L-ribulose-5-phosphate 4-epimerase (EC 5.1.3.4), encoded by OCPOBL_01330 or OCPOBL_15475 or OCPOBL_18155 or OCPOBL_28455.

adenosylcobinamideGDP salvage from cobinamide II
- ATP + Adenosylcobyric acid + (R)-1-Aminopropan-2-yl phosphate -> H+ + ADP + Phosphate + Adenosyl cobinamide phosphate in the cytosol. adenosylcobyric acid:(R)-1-aminopropan-2-yl phosphate ligase (EC 6.3.1.10), encoded by OCPOBL_05685.
- ATP + 1-Aminopropan-2-ol + Adenosylcobyric acid -> H+ + ADP + Phosphate + Adenosyl cobinamide in the cytosol. adenosylcobyric acid:(R)-1-aminopropan-2-ol ligase (ADP-forming) (EC 6.3.1.10), encoded by OCPOBL_05685.

aminopropanol phosphate biosynthesis I
- H+ + L-Threonine phosphate -> CO2 + (R)-1-Aminopropan-2-yl phosphate in the cytosol. L-threonine-O-3-phosphate carboxy-lyase (EC 4.1.1.81), encoded by OCPOBL_05690 or OCPOBL_25730.

pyridoxal 5'-phosphate biosynthesis II
- L-Glutamine + Glyceraldehyde3-phosphate + D-Ribulose5-phosphate -> H+ + 3 H2O + Phosphate + L-Glutamate + Pyridoxal phosphate in the cytosol. Pyridoxal 5-phosphate synthase (EC 4.3.3.6), encoded by OCPOBL_15645 and OCPOBL_15650.

candicidin biosynthesis
- Acetyl-CoA + carboxybiotin -> Malonyl-CoA + BIOT in the cytosol. Acetyl-CoA carbon-dioxide ligase (EC 2.1.3.15), encoded by OCPOBL_03350.
- Acetyl-CoA + Carboxybiotin-carboxyl-carrier protein -> Malonyl-CoA + Holo-[carboxylase] in the cytosol. Acetyl-CoA:carbon-dioxide ligase (ADP-forming) (EC 2.1.3.15), encoded by OCPOBL_03350.

PWY66-429
- Acetyl-CoA + ACP <-> CoA + Acetyl-ACP in the cytosol. acetyl-CoA:[acyl-carrier-protein] S-acetyltransferase (EC 2.3.1.38), encoded by OCPOBL_06040.
- Malonyl-CoA + ACP -> CoA + Malonyl-acyl-carrierprotein- in the cytosol. Malonyl-CoA:[acyl-carrier-protein] S-malonyltransferase (EC 2.3.1.39), encoded by OCPOBL_08960.

mycobactin biosynthesis
- Malonyl-CoA + ACP -> CoA + Malonyl-acyl-carrierprotein- in the cytosol. Malonyl-CoA:[acyl-carrier-protein] S-malonyltransferase (EC 2.3.1.39), encoded by OCPOBL_08960.

fatty acid biosynthesis (plant mitochondria)
- Malonyl-CoA + ACP -> CoA + Malonyl-acyl-carrierprotein- in the cytosol. Malonyl-CoA:[acyl-carrier-protein] S-malonyltransferase (EC 2.3.1.39), encoded by OCPOBL_08960.

mupirocin biosynthesis
- Malonyl-CoA + ACP -> CoA + Malonyl-acyl-carrierprotein- in the cytosol. Malonyl-CoA:[acyl-carrier-protein] S-malonyltransferase (EC 2.3.1.39), encoded by OCPOBL_08960.

bryostatin biosynthesis
- Malonyl-CoA + ACP -> CoA + Malonyl-acyl-carrierprotein- in the cytosol. Malonyl-CoA:[acyl-carrier-protein] S-malonyltransferase (EC 2.3.1.39), encoded by OCPOBL_08960.

pederin biosynthesis
- Malonyl-CoA + ACP -> CoA + Malonyl-acyl-carrierprotein- in the cytosol. Malonyl-CoA:[acyl-carrier-protein] S-malonyltransferase (EC 2.3.1.39), encoded by OCPOBL_08960.

PWY-8438
- Malonyl-CoA + ACP -> CoA + Malonyl-acyl-carrierprotein- in the cytosol. Malonyl-CoA:[acyl-carrier-protein] S-malonyltransferase (EC 2.3.1.39), encoded by OCPOBL_08960.

L-glutamate biosynthesis V
- 2 H+ + 2-Oxoglutarate + L-Glutamine + 2 Reducedferredoxin -> 2 L-Glutamate + 2 Oxidizedferredoxin in the cytosol. L-Glutamate:ferredoxin oxidoreductase (transaminating) (EC 1.4.7.1), encoded by OCPOBL_18780.

hydrogen oxidation II (aerobic, NAD)
- NAD + H2 <-> H+ + NADH in the cytosol. Hydrogen:NAD+ oxidoreductase (EC 1.12.1.2), encoded by OCPOBL_04045 or OCPOBL_04300.

hydrogen production II
- NAD + H2 <-> H+ + NADH in the cytosol. Hydrogen:NAD+ oxidoreductase (EC 1.12.1.2), encoded by OCPOBL_04045 or OCPOBL_04300.

biotin biosynthesis from 8-amino-7-oxononanoate I
- 2 S-Adenosyl-L-methionine + 2 Reducedferredoxin + S + Dethiobiotin -> 2 L-Methionine + BIOT + 2 Oxidizedferredoxin + 2 5'-Deoxyadenosine in the cytosol. Dethiobiotin:sulfur sulfurtransferase (EC 2.8.1.6), encoded by OCPOBL_14200.

biotin biosynthesis from 8-amino-7-oxononanoate II
- 2 S-Adenosyl-L-methionine + 2 Reducedferredoxin + S + Dethiobiotin -> 2 L-Methionine + BIOT + 2 Oxidizedferredoxin + 2 5'-Deoxyadenosine in the cytosol. Dethiobiotin:sulfur sulfurtransferase (EC 2.8.1.6), encoded by OCPOBL_14200.

biotin biosynthesis from 8-amino-7-oxononanoate III
- 2 S-Adenosyl-L-methionine + 2 Reducedferredoxin + S + Dethiobiotin -> 2 L-Methionine + BIOT + 2 Oxidizedferredoxin + 2 5'-Deoxyadenosine in the cytosol. Dethiobiotin:sulfur sulfurtransferase (EC 2.8.1.6), encoded by OCPOBL_14200.

PYR-ACCOA-FROX
- CO2 + H+ + Acetyl-CoA + 2 Reducedferredoxin <-> Pyruvate + CoA + 2 Oxidizedferredoxin in the cytosol. pyruvate ferredoxin oxidoreductase (EC 1.2.7.1, 1.2.7.2), encoded by OCPOBL_25175.

2-oxobutanoate degradation II
- CoA + 2-Oxobutyrate + 2 Oxidizedferredoxin -> CO2 + H+ + Propionyl-CoA + 2 Reducedferredoxin in the cytosol. 2-oxobutanoate:ferredoxin 2-oxidoreductase (CoA-propionylating) (EC 1.2.7.1, 1.2.7.2), encoded by (OCPOBL_00450 or OCPOBL_19105 or OCPOBL_28265) and (OCPOBL_00455 or OCPOBL_19100 or OCPOBL_28270) and (OCPOBL_03960 or OCPOBL_26950) and OCPOBL_25175.

thyroid hormone metabolism II (via conjugation and/or degradation)
- 3-phosphoadenylylsulfate + Phenol -> H+ + Adenosine 3-5-bisphosphate + Arylsulfate in the cytosol. 3'-Phosphoadenylylsulfate:phenol sulfotransferase (EC 2.8.2.1), encoded by OCPOBL_21180.

melatonin degradation I
- 3-phosphoadenylylsulfate + Phenol -> H+ + Adenosine 3-5-bisphosphate + Arylsulfate in the cytosol. 3'-Phosphoadenylylsulfate:phenol sulfotransferase (EC 2.8.2.1), encoded by OCPOBL_21180.

FD-NADH-OXIDO
- H+ + NAD + 2 Reduced rubredoxin <-> NADH + 2 Oxidized rubredoxin in the cytosol. Rubredoxin:NAD+ oxidoreductase (EC 1.18.1.3), encoded by OCPOBL_24070.
- H+ + NAD + 2 Reducedferredoxin -> NADH + 2 Oxidizedferredoxin in the cytosol. Ferredoxin:NAD oxidoreductase (EC 1.18.1.3), encoded by OCPOBL_24070.

NADH to cytochrome bo oxidase electron transfer II
- H+ + NADH + Q -> NAD + QH2 in the cytosol. NADH:ubiquinone oxidoreductase (EC 1.6.5.9), encoded by OCPOBL_04045 or OCPOBL_04300.
- H+ + NADH + Ubiquinone-8 -> NAD + Ubiquinol-8 in the cytosol. DPNH-coenzyme Q reductase (EC 1.6.5.9), encoded by OCPOBL_04045 or OCPOBL_04300.

NADH to cytochrome bd oxidase electron transfer II
- H+ + NADH + Q -> NAD + QH2 in the cytosol. NADH:ubiquinone oxidoreductase (EC 1.6.5.9), encoded by OCPOBL_04045 or OCPOBL_04300.
- H+ + NADH + Ubiquinone-8 -> NAD + Ubiquinol-8 in the cytosol. DPNH-coenzyme Q reductase (EC 1.6.5.9), encoded by OCPOBL_04045 or OCPOBL_04300.

aerobic respiration II (cytochrome c) (yeast)
- H+ + NADH + Q -> NAD + QH2 in the cytosol. NADH:ubiquinone oxidoreductase (EC 1.6.5.9), encoded by OCPOBL_04045 or OCPOBL_04300.
- H+ + NADH + Ubiquinone-8 -> NAD + Ubiquinol-8 in the cytosol. DPNH-coenzyme Q reductase (EC 1.6.5.9), encoded by OCPOBL_04045 or OCPOBL_04300.

methanogenesis from H2 and CO2
- CO2 + H+ + 2 Reducedferredoxin + Methanofuran -> H2O + 2 Oxidizedferredoxin + Formylmethanofuran in the cytosol. Formylmethanofuran:(acceptor) oxidoreductase (EC 1.2.7.12), encoded by OCPOBL_21240.

methyl-coenzyme M oxidation to CO2
- CO2 + H+ + 2 Reducedferredoxin + Methanofuran -> H2O + 2 Oxidizedferredoxin + Formylmethanofuran in the cytosol. Formylmethanofuran:(acceptor) oxidoreductase (EC 1.2.7.12), encoded by OCPOBL_21240.

reductive acetyl coenzyme A pathway II (autotrophic methanogens)
- CO2 + H+ + 2 Reducedferredoxin + Methanofuran -> H2O + 2 Oxidizedferredoxin + Formylmethanofuran in the cytosol. Formylmethanofuran:(acceptor) oxidoreductase (EC 1.2.7.12), encoded by OCPOBL_21240.

mucin core 3 and core 4 O-glycosylation
- UDP-N-acetylglucosamine + N-Acetyl-D-galactosaminyl-R <-> UDP + N-Acetyl-beta-D-glucosaminyl-1,3-N-acetyl-D-galactosaminyl-R in the cytosol. UDP-N-acetyl-D-glucosamine:O-glycosyl-glycoprotein (N-acetyl-D-glucosamine to N-acetyl-D-galactosaminyl-R) beta-1,3-N-acetyl-D-glucosaminyltransferase (EC 2.4.1.147), encoded by OCPOBL_14310.

queuosine biosynthesis
- Base Q + tRNA guanine <-> H+ + Guanine + tRNA queuine in the cytosol. tRNA-guanine:queuine tRNA-ribosyltransferase (EC 2.4.2.29), encoded by OCPOBL_03935.

queuosine biosynthesis III (queuosine salvage)
- Base Q + tRNA guanine <-> H+ + Guanine + tRNA queuine in the cytosol. tRNA-guanine:queuine tRNA-ribosyltransferase (EC 2.4.2.29), encoded by OCPOBL_03935.

palmitate biosynthesis I (type I fatty acid synthase)
- H2O + Dodecanoyl-ACP -> H+ + ACP + ddca in the cytosol. Dodecanoyl-[acyl-carrier-protein] hydrolase (EC 3.1.2.21), encoded by OCPOBL_17075 or OCPOBL_28505.

tetradecanoate biosynthesis (mitochondria)
- H2O + Dodecanoyl-ACP -> H+ + ACP + ddca in the cytosol. Dodecanoyl-[acyl-carrier-protein] hydrolase (EC 3.1.2.21), encoded by OCPOBL_17075 or OCPOBL_28505.

L-cysteine biosynthesis II (tRNA-dependent)
- H2O + N-Substituted aminoacyl-tRNA <-> H+ + tRNA + N-Substituted amino acid in the cytosol. Aminoacyl-tRNA aminoacylhydrolase (EC 3.1.1.29), encoded by OCPOBL_17805.

citrate lyase activation
- ATP + Acetate + Citrate (pro-3S)-lyase (thiol form) -> H+ + AMP + PPi + Citrate (pro-3S)-lyase (acetyl form) in the cytosol. Acetate:citrate-(pro-3S)-lyase(thiol-form) ligase (AMP-forming) (EC 6.2.1.22), encoded by OCPOBL_11570.
- ATP + Dephospho-CoA <-> Adenine + 2'-(5''-triphosphoribosyl)-3'-dephospho-CoA in the cytosol. ATP:3'-dephospho-CoA 5-triphosphoribosyltransferase (EC 2.4.2.52, 2.7.8.25), encoded by OCPOBL_11575.

galactolipid biosynthesis I
- UDP-galactose + MGDG <-> UDP + DGDG in the cytosol. rxn06700 (EC 2.4.1.241), encoded by OCPOBL_04270.

galactolipid biosynthesis II
- UDP-galactose + MGDG <-> UDP + DGDG in the cytosol. rxn06700 (EC 2.4.1.241), encoded by OCPOBL_04270.

gala-series glycosphingolipids biosynthesis
- UDP-galactose + MGDG <-> UDP + DGDG in the cytosol. rxn06700 (EC 2.4.1.241), encoded by OCPOBL_04270.

hydrogen production VI
- H+ + Acetyl-CoA + H4MPT -> CoA + CO + 5-Methyl-H4MPT in the cytosol. carbon monoxide dehydrogenase/acetyl-CoA synthase (CODH/ACS) (EC 2.3.1.169), encoded by OCPOBL_05540 or OCPOBL_06090 or OCPOBL_06965 or OCPOBL_05550.
- H2O + 2 Oxidizedferredoxin + CO <-> CO2 + 3 H+ + 2 Reducedferredoxin in the cytosol. carbon-monoxide,water:ferredoxin oxidoreductase (EC 1.2.7.4), encoded by OCPOBL_05540 or OCPOBL_06090 or OCPOBL_06965.

lovastatin biosynthesis
- 18 H+ + 11 NADPH + S-Adenosyl-L-methionine + Acetyl-CoA + 8 Malonyl-CoA -> 8 CO2 + 6 H2O + 11 NADP + 9 CoA + S-Adenosyl-homocysteine + Dihydromonacolin L in the cytosol. acyl-CoA:malonyl-CoA C-acyltransferase (decarboxylating, oxoacyl- and enoyl-reducing, thioester-hydrolysing) (EC 2.3.1.161), encoded by OCPOBL_06040.

4-amino-2-methyl-5-diphosphomethylpyrimidine biosynthesis
- H2O + NAD + AIR -> 4 H+ + NADH + 2 Formate + 4-Amino-5-phosphomethyl-2-methylpyrimidine in the cytosol. 4-amino-2-methyl-5-phosphomethylpyrimidine synthetase (EC 4.1.99.17), encoded by OCPOBL_17875.
- S-Adenosyl-L-methionine + AIR -> 2 H+ + Formate + L-Methionine + 5'-Deoxyadenosine + CO + 4-Amino-5-phosphomethyl-2-methylpyrimidine in the cytosol. thiC (gene name) (EC 4.1.99.17), encoded by OCPOBL_17875.

glycogen biosynthesis II (from UDP-D-Glucose)
- branching glycogen -> Glycogen in the cytosol. 1,4-alpha-glucan branching enzyme (glycogen -> bglycogen) (EC 2.4.1.18), encoded by OCPOBL_04075 or OCPOBL_17910.
- Amylose <-> Glycogen in the cytosol. 1,4-alpha-glucan branching enzyme (EC 2.4.1.18), encoded by OCPOBL_04075 or OCPOBL_17910.

pyruvate to cytochrome bo oxidase electron transfer
- Pyruvate + H2O + Ubiquinone-8 -> CO2 + Acetate + Ubiquinol-8 in the cytosol. pyruvic (cytochrome b1) dehydrogenase (EC 1.2.5.1, 1.2.2.2), encoded by OCPOBL_03995 or OCPOBL_27655.

pyruvate to cytochrome bd oxidase electron transfer
- Pyruvate + H2O + Ubiquinone-8 -> CO2 + Acetate + Ubiquinol-8 in the cytosol. pyruvic (cytochrome b1) dehydrogenase (EC 1.2.5.1, 1.2.2.2), encoded by OCPOBL_03995 or OCPOBL_27655.

malonate decarboxylase activation
- ATP + Dephospho-CoA <-> Adenine + 2'-(5''-triphosphoribosyl)-3'-dephospho-CoA in the cytosol. ATP:3'-dephospho-CoA 5-triphosphoribosyltransferase (EC 2.4.2.52, 2.7.8.25), encoded by OCPOBL_11575.

methanogenesis from trimethylamine
- CoM + (CH3)3N -> (CH3)2NH + Methyl CoM in the cytosol. Trimethylamine methyltransferase (EC 2.1.1.250), encoded by OCPOBL_00425.

cis-genanyl-CoA degradation
- ATP + H2CO3 + Geranoyl-CoA <-> H+ + ADP + Phosphate + Isohexenyl-glutaconyl-CoA in the cytosol. geranoyl-CoA:carbon-dioxide ligase (ADP-forming) (EC 6.4.1.5), encoded by OCPOBL_02505.

nitrate reduction I (denitrification)
- Nitrate + Ubiquinol-8 -> Nitrite + H2O + Ubiquinone-8 in the cytosol. NarA (EC 1.7.5.1), encoded by OCPOBL_04305.

nitrate reduction III (dissimilatory)
- Nitrate + Ubiquinol-8 -> Nitrite + H2O + Ubiquinone-8 in the cytosol. NarA (EC 1.7.5.1), encoded by OCPOBL_04305.

nitrate reduction VIII (dissimilatory)
- Nitrate + Ubiquinol-8 -> Nitrite + H2O + Ubiquinone-8 in the cytosol. NarA (EC 1.7.5.1), encoded by OCPOBL_04305.

nitrate reduction IX (dissimilatory)
- Nitrate + Ubiquinol-8 -> Nitrite + H2O + Ubiquinone-8 in the cytosol. NarA (EC 1.7.5.1), encoded by OCPOBL_04305.

nitrate reduction VII (denitrification)
- Nitrate + Ubiquinol-8 -> Nitrite + H2O + Ubiquinone-8 in the cytosol. NarA (EC 1.7.5.1), encoded by OCPOBL_04305.

conversion of succinate to propanoate
- H+ + L-methylmalonyl-CoA -> CO2 + Propionyl-CoA in the cytosol. methylmalonyl-CoA carboxy-lyase (EC 7.2.4.3, 4.1.1.41), encoded by (OCPOBL_03330 or OCPOBL_06145) and (OCPOBL_06160 or OCPOBL_20960 or OCPOBL_20965).

CDP-archaeol biosynthesis
- NAD + DL-Glyceryl 1-phosphate <-> 2 H+ + NADH + Glycerone-phosphate in the cytosol. sn-Glycerol-1-phosphate:NAD 2-oxidoreductase (EC 1.1.1.261), encoded by OCPOBL_07125.
- NADP + DL-Glyceryl 1-phosphate <-> 2 H+ + NADPH + Glycerone-phosphate in the cytosol. sn-Glycerol-1-phosphate:NADP 2-oxidoreductase (EC 1.1.1.261), encoded by OCPOBL_07125.

C25,25 CDP-archaeol biosynthesis
- NAD + DL-Glyceryl 1-phosphate <-> 2 H+ + NADH + Glycerone-phosphate in the cytosol. sn-Glycerol-1-phosphate:NAD 2-oxidoreductase (EC 1.1.1.261), encoded by OCPOBL_07125.
- NADP + DL-Glyceryl 1-phosphate <-> 2 H+ + NADPH + Glycerone-phosphate in the cytosol. sn-Glycerol-1-phosphate:NADP 2-oxidoreductase (EC 1.1.1.261), encoded by OCPOBL_07125.

hydrogen production I
- 3 H+ + NADH + 2 Reducedferredoxin -> NAD + 2 Oxidizedferredoxin + 2 H2 in the cytosol. electron bifurcating hydrogenase (NAD, ferredoxin) (EC 1.12.1.4), encoded by (OCPOBL_03965 or OCPOBL_03970 or OCPOBL_04040) and (OCPOBL_04045 or OCPOBL_04300).

L-alanine biosynthesis III
- L-Cysteine + a [ThiI sulfur-carrier protein]-L-cysteine -> L-Alanine + a ThiI persulfide in the cytosol. RXN-9787 (EC 2.8.1.7), encoded by OCPOBL_03725 or OCPOBL_25385.
- 2 Reducedferredoxin + a ThiI persulfide + Adenylated-ThiS-Proteins -> AMP + 2 Oxidizedferredoxin + a [ThiI sulfur-carrier protein]-L-cysteine + C-terminal Gly-NH-CH(2)-C(O)SH residue in the cytosol. RXN-9788 (EC 2.8.1.7), encoded by OCPOBL_03725 or OCPOBL_25385.

molybdopterin biosynthesis
- L-Cysteine + a [ThiI sulfur-carrier protein]-L-cysteine -> L-Alanine + a ThiI persulfide in the cytosol. RXN-9787 (EC 2.8.1.7), encoded by OCPOBL_03725 or OCPOBL_25385.
- 2 Reducedferredoxin + a ThiI persulfide + Adenylated-ThiS-Proteins -> AMP + 2 Oxidizedferredoxin + a [ThiI sulfur-carrier protein]-L-cysteine + C-terminal Gly-NH-CH(2)-C(O)SH residue in the cytosol. RXN-9788 (EC 2.8.1.7), encoded by OCPOBL_03725 or OCPOBL_25385.

[2Fe-2S] iron-sulfur cluster biosynthesis
- L-Cysteine + a [ThiI sulfur-carrier protein]-L-cysteine -> L-Alanine + a ThiI persulfide in the cytosol. RXN-9787 (EC 2.8.1.7), encoded by OCPOBL_03725 or OCPOBL_25385.
- 2 Reducedferredoxin + a ThiI persulfide + Adenylated-ThiS-Proteins -> AMP + 2 Oxidizedferredoxin + a [ThiI sulfur-carrier protein]-L-cysteine + C-terminal Gly-NH-CH(2)-C(O)SH residue in the cytosol. RXN-9788 (EC 2.8.1.7), encoded by OCPOBL_03725 or OCPOBL_25385.

tRNA-uridine 2-thiolation and selenation (bacteria)
- L-Cysteine + a [ThiI sulfur-carrier protein]-L-cysteine -> L-Alanine + a ThiI persulfide in the cytosol. RXN-9787 (EC 2.8.1.7), encoded by OCPOBL_03725 or OCPOBL_25385.
- 2 Reducedferredoxin + a ThiI persulfide + Adenylated-ThiS-Proteins -> AMP + 2 Oxidizedferredoxin + a [ThiI sulfur-carrier protein]-L-cysteine + C-terminal Gly-NH-CH(2)-C(O)SH residue in the cytosol. RXN-9788 (EC 2.8.1.7), encoded by OCPOBL_03725 or OCPOBL_25385.

bis(guanylyl molybdopterin) cofactor sulfurylation
- L-Cysteine + a [ThiI sulfur-carrier protein]-L-cysteine -> L-Alanine + a ThiI persulfide in the cytosol. RXN-9787 (EC 2.8.1.7), encoded by OCPOBL_03725 or OCPOBL_25385.
- 2 Reducedferredoxin + a ThiI persulfide + Adenylated-ThiS-Proteins -> AMP + 2 Oxidizedferredoxin + a [ThiI sulfur-carrier protein]-L-cysteine + C-terminal Gly-NH-CH(2)-C(O)SH residue in the cytosol. RXN-9788 (EC 2.8.1.7), encoded by OCPOBL_03725 or OCPOBL_25385.

cytidylyl molybdenum cofactor sulfurylation
- L-Cysteine + a [ThiI sulfur-carrier protein]-L-cysteine -> L-Alanine + a ThiI persulfide in the cytosol. RXN-9787 (EC 2.8.1.7), encoded by OCPOBL_03725 or OCPOBL_25385.
- 2 Reducedferredoxin + a ThiI persulfide + Adenylated-ThiS-Proteins -> AMP + 2 Oxidizedferredoxin + a [ThiI sulfur-carrier protein]-L-cysteine + C-terminal Gly-NH-CH(2)-C(O)SH residue in the cytosol. RXN-9788 (EC 2.8.1.7), encoded by OCPOBL_03725 or OCPOBL_25385.

choline degradation III
- Choline -> Acetaldehyde + (CH3)3N in the cytosol. choline trimethylamine-lyase (acetaldehyde-forming) (EC 4.3.99.4), encoded by OCPOBL_06600.

5,6-dimethylbenzimidazole biosynthesis II (anaerobic)
- NADH + S-Adenosyl-L-methionine + AIR -> H+ + NH3 + Phosphate + NAD + Formate + L-Methionine + 5'-Deoxyadenosine + 5-hydroxybenzimidazole in the cytosol. 5-hydroxybenzimidazole synthase (EC 4.1.99.23), encoded by OCPOBL_17875.

PWY-8095
- NADH + S-Adenosyl-L-methionine + AIR -> H+ + NH3 + Phosphate + NAD + Formate + L-Methionine + 5'-Deoxyadenosine + 5-hydroxybenzimidazole in the cytosol. 5-hydroxybenzimidazole synthase (EC 4.1.99.23), encoded by OCPOBL_17875.

PWY-8096
- NADH + S-Adenosyl-L-methionine + AIR -> H+ + NH3 + Phosphate + NAD + Formate + L-Methionine + 5'-Deoxyadenosine + 5-hydroxybenzimidazole in the cytosol. 5-hydroxybenzimidazole synthase (EC 4.1.99.23), encoded by OCPOBL_17875.

PWY-8097
- NADH + S-Adenosyl-L-methionine + AIR -> H+ + NH3 + Phosphate + NAD + Formate + L-Methionine + 5'-Deoxyadenosine + 5-hydroxybenzimidazole in the cytosol. 5-hydroxybenzimidazole synthase (EC 4.1.99.23), encoded by OCPOBL_17875.

coenzyme B/coenzyme M regeneration IV (H2-dependent)
- CoM-S-S-CoB + 2 Oxidizedferredoxin + 2 H2 -> H+ + CoM + HTP + 2 Reducedferredoxin in the cytosol. H2:CoB-CoM heterodisulfide,ferredoxin reductase (EC 1.8.98.5), encoded by OCPOBL_23135.

sulfoquinovose degradation I
- 6-deoxy-1-O-phosphonato-6-sulfonato-D-fructofuranose -> Glycerone-phosphate + 2-Hydroxy-3-oxopropane-1-sulfonate in the cytosol. sulfofructosephosphate aldolase (EC 4.1.2.57), encoded by OCPOBL_25845.

sulfoquinovose degradation VI
- 6-deoxy-1-O-phosphonato-6-sulfonato-D-fructofuranose -> Glycerone-phosphate + 2-Hydroxy-3-oxopropane-1-sulfonate in the cytosol. sulfofructosephosphate aldolase (EC 4.1.2.57), encoded by OCPOBL_25845.

coenzyme B/coenzyme M regeneration III (coenzyme F420-dependent)
- CoM-S-S-CoB + 2 Oxidizedferredoxin + 2 Reduced coenzyme F420 -> H+ + CoM + HTP + 2 Reducedferredoxin + 2 Coenzyme F420-2-c0 in the cytosol. coenzyme F420:CoB-CoM heterodisulfide,ferredoxin reductase (EC 1.8.98.4), encoded by OCPOBL_23135.

coenzyme B/coenzyme M regeneration II (ferredoxin-dependent)
- 3 H+ + CoM-S-S-CoB + 2 Reducedferredoxin -> CoM + HTP + 2 Oxidizedferredoxin in the cytosol. ferredoxin:CoB-CoM heterodisulfide reductase (EC 1.8.7.3), encoded by OCPOBL_23135.

coenzyme B/coenzyme M regeneration V (formate-dependent)
- H+ + 2 Formate + CoM-S-S-CoB + 2 Oxidizedferredoxin -> 2 CO2 + CoM + HTP + 2 Reducedferredoxin in the cytosol. formate:CoB-CoM heterodisulfide,ferredoxin reductase (EC 1.8.98.6), encoded by OCPOBL_23135.

NADP-RED-FD-NADH
- H+ + NADH + 2 NADP + 2 Reducedferredoxin -> NAD + 2 NADPH + 2 Oxidizedferredoxin in the cytosol. Coupled NADP reduction via ferredoxin and NADH (Nfn) (EC 1.6.1.4), encoded by OCPOBL_08390.

pyruvate fermentation to propanoate II (acrylate pathway)
- NADH + Acrylyl-CoA -> NAD + Propionyl-CoA in the cytosol. acryloyl-CoA reductase (EC 1.3.1.95), encoded by OCPOBL_18970.

NA-TRANSLOCATING-RNF
- H+ [cytosol] + NAD [cytosol] + 2 Na+ [cytosol] + 2 Reducedferredoxin [cytosol] -> NADH [cytosol] + 2 Na+ [extracellular space] + 2 Oxidizedferredoxin [cytosol]. Na(+)-translocating ferredoxin:NAD(+) oxidoreductase complex, encoded by OCPOBL_06210 and OCPOBL_06225 and OCPOBL_06230.

(1,4)-beta-D-xylan degradation
- 9 H2O + Xylan-b-1-4-e0 -> 10 Xylose in the extracellular space. Extracellular xylooligosaccharide degradation (EC 3.2.1.37), encoded by OCPOBL_07285 or OCPOBL_15675 or OCPOBL_25205.

trehalose biosynthesis V
- H2O + Glycogen -> Maltose + Amylotriose in the extracellular space. debranching enzyme, glycogen α-1,6-glucanohydrolase (EC 3.2.1.68), encoded by OCPOBL_10205.